Amino Acid Metabolism in Dietzia alimentaria BP 27 1
Subsystem of EMBL GEMs Dietzia alimentaria BP 27 1, a genome-scale metabolic model of Dietzia alimentaria BP 27 1. It holds 4 reactions and 5 genes.
The model file names no subsystems; reactions are grouped by the subsystem or pathway that their identifiers have in BiGG, VMH, KEGG or MetaCyc, so a group may be only a fragment of its pathway.

1. L-alanine dehydrogenase, EC 1.4.1.1
   L-Alanine + H2O + NAD+ → H+ + NADH + Ammonium + Pyruvate  (cytosol)
   Genes: WP_069390308.1

2. Pyridoxal-5-phosphate synthase
   Glyceraldehyde 3-phosphate + L-Glutamine + Alpha-D-Ribose 5-phosphate → L-Glutamate + H+ + 3 H2O + Phosphate + Pyridoxal 5'-phosphate  (cytosol)
   Genes: WP_067717857.1 and WP_067717862.1

3. Ornithine transacetylase, EC 2.3.1.35
   N2-Acetyl-L-ornithine + L-Glutamate ⇌ N-Acetyl-L-glutamate + Ornithine  (cytosol)
   Genes: WP_067716002.1 or WP_067720051.1

4. Phosphoserine:homoserine phosphotransferase
   L-Homoserine + O-Phospho-L-serine → O-Phospho-L-homoserine + L-Serine  (cytosol)

Genes: WP_069390308.1, WP_067716002.1, WP_067720051.1, WP_067717857.1, WP_067717862.1